map00860 in an organism or community that the file does not name
Subsystem of A1 (SystemsBioinformatics/pub-data), a genome-scale metabolic model of an organism or community that the file does not name. It holds 13 reactions and 12 genes.

- Fe2+ + Protoporphyrin → Protoheme C34H30FeN4O4 + 2 H+ in the cytosol. Ferrochelatase (EC 4.99.1.1), encoded by BP2503.
- Protoheme C34H30FeN4O4 + Farnesyl diphosphate + H2O → Heme O C49H56FeN4O5 + Diphosphate in the cytosol. Heme O synthase (EC 2.5.1.-), encoded by BP3735.
- Hydroxymethylbilane → Uroporphyrinogen III + H2O in the cytosol. Uroporphyrinogen-III synthase (EC 4.2.1.75), encoded by BP2536.
- 2 S-Adenosyl-L-methionine + Uroporphyrinogen III → H+ + 2 S-Adenosyl-L-homocysteine + Dihydrosirohydrochlorin in the cytosol. Uroporphyrinogen methyltransferase (EC 2.1.1.107), encoded by BP1055.
- Dihydrosirohydrochlorin + Nicotinamide adenine dinucleotide → Nicotinamide adenine dinucleotide - reduced + H+ + Sirohydrochlorin in the cytosol. Sirohydrochlorin dehydrogenase (NAD) (EC 1.3.1.76), encoded by BP1055.
- Sirohydrochlorin + Fe2+ → Siroheme C42H36FeN4O16 + 3 H+ in the cytosol. Sirohydrochlorin ferrochelatase (EC 4.99.1.4), encoded by BP1055.
- Uroporphyrinogen III + 4 H+ → Coproporphyrinogen III + 4 CO2 in the cytosol. Uroporphyrinogen decarboxylase (uroporphyrinogen III) (EC 4.1.1.37), encoded by BP3291.
- O2 + 2 H+ + Coproporphyrinogen III → 2 H2O + 2 CO2 + Protoporphyrinogen IX in the cytosol. Coproporphyrinogen oxidase (O2 required) (EC 1.3.3.3), encoded by BP2310.
- 4 H+ + 4 Fe2+ + O2 → 4 Fe3+ + 2 H2O in the periplasm. Ferroxidase (EC 1.16.3.1), encoded by (BP0174) or (BP3315).
- Nicotinamide adenine dinucleotide phosphate - reduced + L-Glutamyl-tRNA(Glu) + H+ → TRNA (Glu) + Nicotinamide adenine dinucleotide phosphate + L-Glutamate 1-semialdehyde in the cytosol. Glutamyl-tRNA reductase (EC 1.2.1.70), encoded by BP0677.
- L-Glutamate 1-semialdehyde ⇌ 5-Amino-4-oxopentanoate in the cytosol. Glutamate-1-semialdehyde aminotransferase (EC 5.4.3.8), encoded by BP0315.
- 2 5-Amino-4-oxopentanoate → 2 H2O + H+ + Porphobilinogen in the cytosol. Porphobilinogen synthase (EC 4.2.1.24), encoded by BP3648.
- TRNA (Glu) + ATP C10H12N5O13P3 + L-Glutamate → AMP C10H12N5O7P + L-Glutamyl-tRNA(Glu) + Diphosphate in the cytosol. Glutamyl-tRNA synthetase (EC 6.1.1, 6.1.1.17, 6.1.1.24), encoded by BP2978.